A KEGG organism pathway
Organism: Cherax quadricarinatus (Australian red claw crayfish) (Eukaryotes > Animals > other Arthropods > Crustaceans)
The steps and any description are KEGG's general ones. This genome's genes are matched to them by orthology.

## Reaction sequence 1
Step 1: D-Fructose 6-phosphate => D-Glucosamine 6-phosphate. L-Glutamine + D-Fructose 6-phosphate <=> L-Glutamate + D-Glucosamine 6-phosphate (R00768, EC 2.6.1.16). Catalysed by glutamine---fructose-6-phosphate transaminase (isomerizing): 128699340.
Step 2: D-Glucosamine 6-phosphate => N-Acetyl-D-glucosamine 6-phosphate. Acetyl-CoA + D-Glucosamine 6-phosphate <=> CoA + N-Acetyl-D-glucosamine 6-phosphate (R02058, EC 2.3.1.4). Catalysed by glucosamine-phosphate N-acetyltransferase: Gnpnat (128698611).
Step 3: N-Acetyl-D-glucosamine 6-phosphate <=> N-Acetyl-alpha-D-glucosamine 1-phosphate (R08193, EC 5.4.2.3). Catalysed by phosphoacetylglucosamine mutase: nst (128689757).
Step 4: N-Acetyl-alpha-D-glucosamine 1-phosphate => UDP-N-acetyl-alpha-D-glucosamine. UTP + N-Acetyl-alpha-D-glucosamine 1-phosphate <=> Diphosphate + UDP-N-acetyl-alpha-D-glucosamine (R00416, EC 2.7.7.23). Catalysed by UDP-N-acetylglucosamine/UDP-N-acetylgalactosamine diphosphorylase: mmy (128701113).

## Reaction sequence 2
Step 1: alpha-D-Glucose => alpha-D-Glucose 6-phosphate. ATP + alpha-D-Glucose <=> ADP + alpha-D-Glucose 6-phosphate (R01786, EC 2.7.1.1). Catalysed by hexokinase: 128699321, Hex-A (128701748).
Step 2: alpha-D-Glucose 6-phosphate => D-Glucose 1-phosphate. D-Glucose 1-phosphate <=> alpha-D-Glucose 6-phosphate (R00959, EC 5.4.2.2). Catalysed by phosphoglucomutase: Pgm1 (128684536); phosphoglucomutase / phosphopentomutase: Pgm2a (128701579).
Step 3: D-Glucose 1-phosphate => UDP-glucose. UTP + D-Glucose 1-phosphate <=> Diphosphate + UDP-glucose (R00289, EC 2.7.7.9). Catalysed by UTP--glucose-1-phosphate uridylyltransferase: 128685441, 128688420.

## Reaction sequence 3
Step 1: D-Mannose => D-Mannose 6-phosphate. ATP + D-Mannose <=> ADP + D-Mannose 6-phosphate (R01326, EC 2.7.1.1). Catalysed by hexokinase: 128699321, Hex-A.
Step 2: D-Mannose 6-phosphate <=> D-Mannose 1-phosphate (R01818, EC 5.4.2.8). Catalysed by phosphomannomutase: Pmm2 (128685708).
Step 3: D-Mannose 1-phosphate => GDP-mannose. GTP + D-Mannose 1-phosphate <=> Diphosphate + GDP-mannose (R00885, EC 2.7.7.13). Catalysed by mannose-1-phosphate guanylyltransferase: Gmppa (128694847), Gmppb (128704032).

## Reaction sequence 4
Step 1: alpha-D-Galactose => alpha-D-Galactose 1-phosphate. ATP + alpha-D-Galactose <=> ADP + alpha-D-Galactose 1-phosphate (R01092, EC 2.7.1.6). Catalysed by galactokinase: 128684200.
Step 2: alpha-D-Galactose 1-phosphate => UDP-alpha-D-galactose. UDP-glucose + alpha-D-Galactose 1-phosphate <=> D-Glucose 1-phosphate + UDP-alpha-D-galactose (R00955, EC 2.7.7.12). Catalysed by UDPglucose--hexose-1-phosphate uridylyltransferase: Galt (128697555).

## Reaction sequence 5
Step 1: GDP-mannose => GDP-4-dehydro-6-deoxy-D-mannose. GDP-mannose <=> GDP-4-dehydro-6-deoxy-D-mannose + H2O (R00888, EC 4.2.1.47). Catalysed by GDPmannose 4,6-dehydratase: Gmd (128700764).
Step 2: GDP-4-dehydro-6-deoxy-D-mannose => GDP-L-fucose. GDP-L-fucose + NADP+ <=> GDP-4-dehydro-6-deoxy-D-mannose + NADPH + H+ (R05692, EC 1.1.1.271). Catalysed by GDP-L-fucose synthase: 128701818, 128701834, 128701890.

## Reaction sequence 6 (genes listed for only part of it)
Step 1: UDP-glucose => UDP-glucuronate. UDP-glucose + H2O + 2 NAD+ <=> UDP-glucuronate + 2 NADH + 2 H+ (R00286, EC 1.1.1.22). Catalysed by UDPglucose 6-dehydrogenase: sgl (128687340).
Step 2: UDP-glucuronate => UDP-D-xylose. UDP-glucuronate <=> UDP-D-xylose + CO2 (R01384, EC 4.1.1.35). Catalysed by UDP-glucuronate decarboxylase: Uxs (128702256).
Step 3: UDP-D-xylose <=> UDP-L-arabinose. Reaction R01473. No gene is listed for this step.

## Further reactions
* N-Acetyl-D-mannosamine 6-phosphate => N-Acetylneuraminate 9-phosphate. N-Acetylneuraminate 9-phosphate + Orthophosphate <=> N-Acetyl-D-mannosamine 6-phosphate + Phosphoenolpyruvate + H2O (R04435, EC 2.5.1.56, 2.5.1.57). Catalysed by sialic acid synthase: NANS (128690230).
* N-Acetylneuraminate <=> CMP-N-acetylneuraminate. CTP + N-Acetylneuraminate <=> Diphosphate + CMP-N-acetylneuraminate (R01117, EC 2.7.7.43). Catalysed by N-acylneuraminate/3-deoxy-D-glycero-D-galacto-nononate cytidylyltransferase: Csas (128687318).
* D-Fructose 6-phosphate <=> D-Mannose 6-phosphate. D-Mannose 6-phosphate <=> D-Fructose 6-phosphate (R00772, EC 5.3.1.8). Catalysed by mannose-6-phosphate isomerase: 128690549.
* N-Acetyl-alpha-D-galactosamine 1-phosphate => UDP-N-acetyl-D-galactosamine. UTP + N-Acetyl-alpha-D-galactosamine 1-phosphate <=> Diphosphate + UDP-N-acetyl-D-galactosamine (R10183, EC 2.7.7.83). Catalysed by UDP-N-acetylglucosamine/UDP-N-acetylgalactosamine diphosphorylase: mmy.
* D-Mannose 6-phosphate => 3-Deoxy-D-glycero-D-galacto-non-2-ulopyranosonate 9-phosphate. Phosphoenolpyruvate + D-Mannose 6-phosphate + H2O <=> 3-Deoxy-D-glycero-D-galacto-non-2-ulopyranosonate 9-phosphate + Orthophosphate (R11439, EC 2.5.1.132). Catalysed by sialic acid synthase: NANS.
* 3-Deoxy-D-glycero-D-galacto-non-2-ulopyranosonate => CMP-3-deoxy-D-glycero-D-galacto-non-2-ulopyranosonate. CTP + 3-Deoxy-D-glycero-D-galacto-non-2-ulopyranosonate <=> Diphosphate + CMP-3-deoxy-D-glycero-D-galacto-non-2-ulopyranosonate (R11441, EC 2.7.7.92). Catalysed by N-acylneuraminate/3-deoxy-D-glycero-D-galacto-nononate cytidylyltransferase: Csas.
* D-Glucuronate => D-Glucuronate 1-phosphate. ATP + D-Glucuronate <=> ADP + D-Glucuronate 1-phosphate (R01476, EC 2.7.1.43). Catalysed by glucuronokinase: 128696427.
* N-Acetyl-D-glucosamine => N-Acetyl-D-glucosamine 6-phosphate. ATP + N-Acetyl-D-glucosamine <=> ADP + N-Acetyl-D-glucosamine 6-phosphate (R01201, EC 2.7.1.59). Catalysed by N-acetylglucosamine kinase: Nagk (128690774).
* UDP-glucose <=> UDP-alpha-D-galactose (R00291, EC 5.1.3.2). Catalysed by UDP-glucose 4-epimerase: 128691167, Gale (128698743).
* L-Fucose 1-phosphate => GDP-L-fucose. GTP + L-Fucose 1-phosphate <=> Diphosphate + GDP-L-fucose (R01951, EC 2.7.7.30). Catalysed by fucose-1-phosphate guanylyltransferase: 128688337.
* alpha-D-Glucose 6-phosphate <=> D-Fructose 6-phosphate (R13199, EC 5.3.1.9). Catalysed by glucose-6-phosphate isomerase: 128686655, 128702175.
* D-Fructose => D-Fructose 6-phosphate. ATP + D-Fructose <=> ADP + D-Fructose 6-phosphate (R00760, EC 2.7.1.1). Catalysed by hexokinase: 128699321, Hex-A.
* D-Glucosamine => D-Glucosamine 6-phosphate. ATP + D-Glucosamine <=> ADP + D-Glucosamine 6-phosphate (R01961, EC 2.7.1.1). Catalysed by hexokinase: 128699321, Hex-A.
* N-Acetyl-D-galactosamine => N-Acetyl-alpha-D-galactosamine 1-phosphate. N-Acetyl-D-galactosamine + ATP <=> N-Acetyl-alpha-D-galactosamine 1-phosphate + ADP (R08967, EC 2.7.1.157). Catalysed by N-acetylgalactosamine kinase: Galk (128695452).

Name of this pathway: Biosynthesis of nucleotide sugars - Cherax quadricarinatus (Australian red claw crayfish)
KEGG pathway cqd01250
Class: Pathway map

## Modules complete in this genome
* UDP-Glc biosynthesis, Glc => UDP-Glc (M00549)
* UDP-Gal biosynthesis, Gal => UDP-Gal (M00554)
* UDP-GlcNAc biosynthesis, eukaryotes, Fru-6P => UDP-GlcNAc (M00892)
* GDP-L-Fuc biosynthesis, GDP-Man => GDP-L-Fuc (M01016)
* UDP-GlcNAc biosynthesis, GlcNAc => UDP-GlcNAc (M01003)
* GDP-Man biosynthesis, Man => GDP-Man (M01015)
* GDP-Man biosynthesis, Fru-6P => GDP-Man (M01000)
